# Teichoic acid biosynthesis - Mycobacterium tuberculosis variant bovis BCG Tokyo 172
KEGG pathway mbt00552
Organism: Mycobacterium tuberculosis variant bovis BCG Tokyo 172 (Prokaryotes > Bacteria > Actinomycetota > Mycobacterium)
Genes are placed on KEGG's reference pathway by orthology. The organism may not use every step.
Class: Metabolism > Glycan biosynthesis and metabolism

## Reactions
* di-trans,poly-cis-Undecaprenyl diphosphate => di-trans,poly-cis-Undecaprenyl phosphate. di-trans,poly-cis-Undecaprenyl diphosphate + H2O <=> di-trans,poly-cis-Undecaprenyl phosphate + Orthophosphate (R05627, EC 3.6.1.27). Catalysed by undecaprenyl-diphosphatase: JTY_2147.
* UDP-N-acetyl-D-glucosamine + di-trans,poly-cis-Undecaprenyl phosphate => N-Acetyl-alpha-D-glucosaminyl-diphospho-ditrans,octacis-undecaprenol. UDP-N-acetyl-D-glucosamine + di-trans,poly-cis-Undecaprenyl phosphate <=> N-Acetyl-alpha-D-glucosaminyl-diphospho-ditrans,octacis-undecaprenol + UMP (R12859, EC 2.7.8.33). Catalysed by UDP-GlcNAc:undecaprenyl-phosphate/decaprenyl-phosphate GlcNAc-1-phosphate transferase: rfe (JTY_1337).
